Path2Models BMID000000141778: Reactions with no subsystem (part 3 of 4)
Organism: Desulfurobacterium thermolithotrophum (strain DSM 11699 / BSA)
516 reactions and 270 genes.

- (6S)-5,6,7,8-tetrahydrofolate + N-formylmethionyl-tRNA(fMet) <-> 10-formyltetrahydrofolate(2-) + L-methionyl-tRNA(fMet) in the intracellular. MNXR62026_i (EC 2.1.2.9), encoded by MetaCyc_GHGF_62_MONOMER.
- H(+) + ADP + phosphate + malonyl-CoA <-> acetyl-CoA(4-) + ATP + bicarbonate in the intracellular. MNXR61852_i (EC 6.4.1.2), encoded by MetaCyc_GHGF_56_MONOMER or MetaCyc_GHGF_1018_MONOMER or MetaCyc_GHGF_1182_MONOMER.
- H(+) + a carboxylated-biotinylated [BCCP dimer] + ADP + phosphate <-> ATP + bicarbonate + a biotinylated [BCCP dimer] in the intracellular. MNXR20175_i (EC 6.3.4.14), encoded by MetaCyc_GHGF_55_MONOMER.
- oxaloacetate + phosphate <-> bicarbonate + phosphoenolpyruvate in the intracellular. MNXR6776_i (EC 4.1.1.31), no gene assigned.
- 2 H(+) + carbamoyl phosphate(2-) + 2 ADP + phosphate <-> NH4(+) + 2 ATP + bicarbonate in the intracellular. R07641 (EC 6.3.4.16, 6.3.5.5), encoded by MetaCyc_GHGF_1440_MONOMER.
- 2 a biotinylated [BCCP monomer] <-> a biotinylated [BCCP dimer] in the intracellular. MNXR22800_i, no gene assigned.
- a biotinylated [BCCP dimer] + malonyl-CoA <-> a carboxylated-biotinylated [BCCP dimer] + acetyl-CoA(4-) in the intracellular. MNXR63875_i (EC 6.4.1.2), encoded by MetaCyc_GHGF_1018_MONOMER or MetaCyc_GHGF_1182_MONOMER.
- H(+) + CoA + H2O + N-acetylglutaminylglutamine <-> acetyl-CoA(4-) + 2 L-glutamine zwitterion in the intracellular. MNXR63000_i, no gene assigned.
- H(+) + NADH(2-) + acetyl-CoA(4-) + acetaldehyde <-> CoA + acetoin + NAD(+) in the intracellular. acetyl-CoA:acetoin O-acetyltransferase (EC 2.3.1.190), no gene assigned.
- H2O + NAD(+) + a primary alcohol <-> H(+) + NADH(2-) + alkyl hydroperoxide in the intracellular. MNXR62107_i (EC 1.8.1.-), encoded by MetaCyc_GHGF_1244_MONOMER or MetaCyc_GHGF_1511_MONOMER.
- [protein]-disulfide + H2O + a primary alcohol <-> alkyl hydroperoxide + 2 peptidyl-cysteine in the intracellular. MNXR61450_i (EC 1.11.1.15), encoded by MetaCyc_GHGF_885_MONOMER.
- thioredoxin + alkyl hydroperoxide <-> thioredoxin disulfide + H2O + a primary alcohol in the intracellular. MNXR63926_i (EC 1.11.1.15), encoded by MetaCyc_GHGF_885_MONOMER.
- thioredoxin + ribonucleoside triphosphate <-> thioredoxin disulfide + H2O + 2'-deoxyribonucleoside triphosphate in the intracellular. 2'-Deoxyribonucleoside triphosphate:oxydized-thioredoxin 2'-oxidoreductase (EC 1.17.4.2), encoded by MetaCyc_GHGF_261_MONOMER.
- 2'-deoxyribonucleoside triphosphate + DNA <-> diphosphate(3-) + DNA in the intracellular. Deoxynucleoside triphosphate:DNA deoxynucleotidyltransferase (EC 2.7.7.31, 2.7.7.49, 2.7.7.7), encoded by MetaCyc_GHGF_353_MONOMER or MetaCyc_GHGF_542_MONOMER or MetaCyc_GHGF_3_MONOMER or MetaCyc_GHGF_1181_MONOMER.
- H2O + a RNA-DNA hybrid <-> DNA + a nucleoside monophosphate in the intracellular. MNXR61655_i (EC 3.1.26.4), encoded by MetaCyc_GHGF_721_MONOMER.
- RNase R degradation substrate RNA: + H2O <-> a nucleoside monophosphate + a diribonucleotide: in the intracellular. RXN0-7023, encoded by MetaCyc_GHGF_526_MONOMER.
- a tRNA precursor with a 5' extension and a short 3' extension <-> a tRNA precursor with a 5' extension + a nucleoside monophosphate in the intracellular. MNXR38001_i (EC 3.1.13.5), no gene assigned.
- a tRNA precursor with a 5' extension <-> a single-stranded RNA + an uncharged tRNA in the intracellular. MNXR24308_i (EC 3.1.26.5), encoded by MetaCyc_GHGF_643_MONOMER.
- RNase III mRNA processing substrate <-> RNase III processing product mRNA + 2 a single-stranded RNA in the intracellular. MNXR19663_i (EC 3.1.26.3), encoded by MetaCyc_GHGF_584_MONOMER.
- a tRNA precursor with a 5' extension and a short 3' extension <-> a single-stranded RNA + a tRNA precursor with a short 3' extension in the intracellular. MNXR19665_i (EC 3.1.26.5), encoded by MetaCyc_GHGF_643_MONOMER.
- a tRNA precursor with a short 3' extension <-> an uncharged tRNA + a nucleoside monophosphate in the intracellular. MNXR38002_i (EC 3.1.13.5), no gene assigned.
- ribonucleoside diphosphate + an uncharged tRNA <-> a tRNA precursor with a short 3' extension + phosphate in the intracellular. MNXR38000_i (EC 2.7.7.56), encoded by MetaCyc_GHGF_13_MONOMER.
- a tRNA precursor with a 5' extension and a long 3' trailer <-> a tRNA precursor with a 5' extension + a nucleoside monophosphate in the intracellular. MNXR37944_i (EC 3.1.13.1), encoded by MetaCyc_GHGF_526_MONOMER.
- ribonucleoside diphosphate + a tRNA precursor with a 5' extension <-> a tRNA precursor with a 5' extension and a short 3' extension + phosphate in the intracellular. MNXR37999_i (EC 2.7.7.56), encoded by MetaCyc_GHGF_13_MONOMER.
- a polycistronic tRNA precursor <-> a tRNA precursor with a 5' extension and a short 3' extension + a polycistronic tRNA precursor in the intracellular. MNXR24313_i (EC 3.1.26.12), encoded by MetaCyc_GHGF_79_MONOMER.
- a tRNA precursor with a 5' extension and a long 3' trailer <-> a tRNA precursor with a 5' extension and a short 3' extension + a nucleoside monophosphate in the intracellular. MNXR37998_i (EC 3.1.13.1), encoded by MetaCyc_GHGF_186_MONOMER.
- a polycistronic tRNA precursor <-> a polycistronic tRNA precursor + a tRNA precursor with a 5' extension and a long 3' trailer in the intracellular. MNXR24306_i (EC 3.1.26.12), encoded by MetaCyc_GHGF_79_MONOMER.
- H2O + DNA <-> a double stranded DNA with 5'-terminal phosphate in the intracellular. MNXR61646_i (EC 3.1.21.4, 3.1.21.5), encoded by MetaCyc_GHGF_101_MONOMER or MetaCyc_GHGF_413_MONOMER.
- DNA + NAD(+) + (deoxynucleotides)(m) <-> AMP + beta-nicotinamide D-ribonucleotide + (deoxynucleotides)(m) in the intracellular. MNXR61938_i (EC 6.5.1.2), encoded by MetaCyc_GHGF_890_MONOMER.
- H2O + DNA <-> a 5'-phospho terminated DNA + a 3'-hydroxy terminated DNA in the intracellular. MNXR61647_i (EC 3.1.21.7), encoded by MetaCyc_GHGF_1120_MONOMER.
- diphosphate(3-) + AMP + α-linolenoyl-CoA <-> CoA + ATP + alpha-linolenate in the intracellular. MNXR55347_i (EC 6.2.1.3), encoded by MetaCyc_GHGF_450_MONOMER.
- diphosphate(3-) + AMP + eicosapentaenoyl-CoA <-> CoA + all-cis-5,8,11,14,17-icosapentaenoate + ATP in the intracellular. MNXR62726_i (EC 6.2.1.3), encoded by MetaCyc_GHGF_450_MONOMER.
- caprate + CoA + ATP <-> diphosphate(3-) + AMP + decanoyl-CoA in the intracellular. MNXR1994_i (EC 6.2.1.3), no gene assigned.
- a 2-methyl branched 2,3,4-saturated fatty acid: + CoA + ATP <-> a 2-methyl branched 2,3,4-saturated fatty acyl-CoA: + diphosphate(3-) + AMP in the intracellular. RXN66-483, no gene assigned.
- diphosphate(3-) + AMP + linoleoyl-CoA(4-) <-> CoA + linoleate + ATP in the intracellular. MNXR2015_i (EC 6.2.1.3), encoded by MetaCyc_GHGF_450_MONOMER.
- diphosphate(3-) + AMP + a 3-methyl-branched 2,3,4-saturated fatty acyl-CoA <-> CoA + ATP + a 3-methyl-branched 2,3,4-saturated fatty acid in the intracellular. MNXR64141_i (EC 6.2.1.-), no gene assigned.
- diphosphate(3-) + AMP + acyl-CoA <-> CoA + ATP + oleate in the intracellular. MNXR22988_i (EC 6.2.1.3), encoded by MetaCyc_GHGF_450_MONOMER.
- H2O + an all-trans-retinyl ester <-> oleate + all-trans-retinol in the intracellular. MNXR22237_i (EC 3.1.1.1), encoded by MetaCyc_GHGF_1562_MONOMER.
- diphosphate(3-) + AMP + oleoyl-CoA(4-) <-> CoA + ATP + oleate in the intracellular. MNXR2010_i (EC 6.2.1.3), encoded by MetaCyc_GHGF_450_MONOMER.
- diphosphate(3-) + (Z)-15-tetracosenoyl-CoA + AMP <-> CoA + ATP + nervonate in the intracellular. MNXR55353_i (EC 6.2.1.3), encoded by MetaCyc_GHGF_450_MONOMER.
- diphosphate(3-) + AMP + octanoyl-CoA(4-) <-> CoA + ATP + octanoate in the intracellular. MNXR2041_i (EC 6.2.1.2, 6.2.1.3), no gene assigned.
- H2O + octanal + NAD(+) <-> 2 H(+) + NADH(2-) + octanoate in the intracellular. MNXR20704_i (EC 1.2.1.3), encoded by MetaCyc_GHGF_324_MONOMER.
- NADH(2-) + H2O <-> (6R)-6beta-hydroxy-1,4,5,6-tetrahydronicotinamide adenine dinucleotide in the intracellular. MNXR22349_i, no gene assigned.
- NADH(2-) + H2O <-> (6S)-6beta-hydroxy-1,4,5,6-tetrahydronicotinamide adenine dinucleotide in the intracellular. MNXR22348_i, no gene assigned.
- H(+) + NADH(2-) + oxalatosuccinate(3-) <-> D-threo-isocitrate(3-) + NAD(+) in the intracellular. MNXR5767_i (EC 1.1.1.-, 1.1.1.41), encoded by MetaCyc_GHGF_1208_MONOMER.
- H2O + cis-aconitate(3-) <-> D-threo-isocitrate(3-) in the intracellular. MNXR444_i (EC 4.2.1.3), encoded by MetaCyc_GHGF_1172_MONOMER.
- citrate <-> D-threo-isocitrate(3-) in the intracellular. RXN-14047, encoded by MetaCyc_GHGF_1172_MONOMER.
- H(+) + oxalatosuccinate(3-) + NADPH <-> D-threo-isocitrate(3-) + NADP(+) in the intracellular. MNXR5632_i (EC 1.1.1.-, 1.1.1.42), encoded by MetaCyc_GHGF_1171_MONOMER.
- D-threo-isocitrate(3-) + NADP(+) <-> CO(2) + 2-oxoglutarate + NADPH in the intracellular. MNXR3069_i (EC 1.1.1.42), encoded by MetaCyc_GHGF_1171_MONOMER.
- 2 H(+) + oxalatosuccinate(3-) + ADP + phosphate <-> CO(2) + H2O + 2-oxoglutarate + ATP in the intracellular. MNXR23288_i (EC 6.4.1.7), encoded by MetaCyc_GHGF_1388_MONOMER.
- H(+) + a 2(R)-hydroperoxy fatty acid <-> CO(2) + H2O + fatty aldehyde in the intracellular. MNXR63219_i, no gene assigned.
- a 3-oxo-glutaryl-[acp] methyl ester + CoA + CO(2) <-> a malonyl-[acp] + malonyl-CoA methyl ester in the intracellular. MNXR62388_i (EC 2.3.1.180), no gene assigned.
- a 3-oxo-petroslinoyl-[acp] + CO(2) + holo-[acyl-carrier protein] <-> a Δ4-hexadecenoyl-[acp] + a malonyl-[acp] in the intracellular. MNXR37790_i, no gene assigned.
- a cis-delta15-C34:1-[acp] + a malonyl-[acp] <-> a cis-delta17-3-oxo-C36:1-[acp] + CO(2) + holo-[acyl-carrier protein] in the intracellular. MNXR64084_i (EC 2.3.1.41), encoded by MetaCyc_GHGF_909_MONOMER.
- a 3-oxo-cis-Δ7-tetradecenoyl-[acp] + CO(2) + holo-[acyl-carrier protein] <-> a cis-Δ5-dodecenoyl-[acp] + a malonyl-[acp] in the intracellular. MNXR37315_i (EC 2.3.1.41), encoded by MetaCyc_GHGF_909_MONOMER.
- H(+) + a trans-Δ3-cis-Δ5-dodecenoyl-[acp] + NADPH <-> a cis-Δ5-dodecenoyl-[acp] + NADP(+) in the intracellular. MNXR24132_i (EC 1.3.1.10), encoded by MetaCyc_GHGF_908_MONOMER.
- 3 H(+) + methyl-1,4-benzoquinone + NADPH <-> methyl-1,4-benzoquinol + NADP(+) in the intracellular. MNXR24265_i (EC 1.6.5.-), encoded by MetaCyc_GHGF_1224_MONOMER.
- 2 H(+) + riboflavin + NADPH <-> H(+) + reduced riboflavin + NADP(+) in the intracellular. reduced-riboflavin:NADP+ oxidoreductase (EC 1.5.1.30, 1.5.1.41), encoded by MetaCyc_GHGF_925_MONOMER.
- (4S)-4-hydroxy-2,3,4,5-tetrahydro-(2S)-dipicolinate + NADPH + H(+) <-> (S)-2,3,4,5-tetrahydrodipicolinate(2-) + NADP(+) + H2O in the intracellular. RXN-14014, encoded by MetaCyc_GHGF_25_MONOMER.
- H(+) + NADPH + a trans hex-2-enoyl-[acp] <-> NADP(+) + a hexanoyl-[acp] in the intracellular. MNXR23866_i (EC 1.3.1.39), encoded by MetaCyc_GHGF_908_MONOMER.
- H(+) + a hexanoyl-[acp] + malonyl-CoA <-> CoA + CO(2) + a 3-oxo-octanoyl-[acp] in the intracellular. MNXR63793_i (EC 2.3.1.41), encoded by MetaCyc_GHGF_909_MONOMER.
- CO(2) + a 3-oxo-octanoyl-[acp] + holo-[acyl-carrier protein] <-> a malonyl-[acp] + a hexanoyl-[acp] in the intracellular. MNXR37881_i (EC 2.3.1.41), no gene assigned.
- a cis-delta17-C36:1-[acp] + a malonyl-[acp] <-> a cis-delta19-3-oxo-C38:1-[acp] + CO(2) + holo-[acyl-carrier protein] in the intracellular. MNXR64009_i (EC 2.3.1.41), encoded by MetaCyc_GHGF_909_MONOMER.
- a cis-delta11-3-oxo-C30:1-[acp] + CO(2) + holo-[acyl-carrier protein] <-> a cis-delta9-C28:1-[acp] + a malonyl-[acp] in the intracellular. MNXR64020_i (EC 2.3.1.41), encoded by MetaCyc_GHGF_909_MONOMER.
- a cis-delta5-C24:1-[acp] + a malonyl-[acp] <-> a cis-delta7-3-oxo-C26:1-[acp] + CO(2) + holo-[acyl-carrier protein] in the intracellular. MNXR64045_i (EC 2.3.1.41), encoded by MetaCyc_GHGF_909_MONOMER.
- a 1,2-diacylglycerol-3-phosphate + holo-[acyl-carrier protein] <-> 1-acyl-sn-glycerol 3-phosphate + acyl-[acyl-carrier protein] in the intracellular. acyl-ACP:1-acyl-sn-glycerol-3-phosphate 2-O-acyltransferase (EC 2.3.1.51), encoded by MetaCyc_GHGF_32_MONOMER.
- a 1,2-diacylglycerol-3-phosphate + holo-[acyl-carrier protein] <-> 1-acyl-sn-glycerol 3-phosphate + a 2,3,4-saturated fatty acyl-[acp] in the intracellular. MNXR63931_i (EC 2.3.1.51), no gene assigned.
- sn-glycerol 3-phosphate(2-) + acyl-[acyl-carrier protein] <-> 1-acyl-sn-glycerol 3-phosphate + holo-[acyl-carrier protein] in the intracellular. acyl-ACP:sn-glycerol-3-phosphate 1-O-acyltransferase (EC 2.3.1.15), encoded by MetaCyc_GHGF_5_MONOMER.
- a cis-delta11-C30:1-[acp] + a malonyl-[acp] <-> a cis-delta13-3-oxo-C32:1-[acp] + CO(2) + holo-[acyl-carrier protein] in the intracellular. MNXR64034_i (EC 2.3.1.41), encoded by MetaCyc_GHGF_909_MONOMER.
- 1-palmitoyl-sn-glycerol 3-phosphate + a palmitoyl-[acp] <-> dipalmitoyl phosphatidate + holo-[acyl-carrier protein] in the intracellular. MNXR38007_i (EC 2.3.1.51), no gene assigned.
- a cis-delta13-C32:1-[acp] + a malonyl-[acp] <-> a cis-delta15-3-oxo-C34:1-[acp] + CO(2) + holo-[acyl-carrier protein] in the intracellular. MNXR64047_i (EC 2.3.1.41), encoded by MetaCyc_GHGF_909_MONOMER.
- a cis-docos-3-enoyl-[acp] + a malonyl-[acp] <-> a cis-delta5-3-oxo-C24:1-[acp] + CO(2) + holo-[acyl-carrier protein] in the intracellular. MNXR64038_i (EC 2.3.1.41), encoded by MetaCyc_GHGF_909_MONOMER.
- CO(2) + a 3-oxoacyl-[acp] + holo-[acyl-carrier protein] <-> a 2,3,4-saturated fatty acyl-[acp] + a malonyl-[acp] in the intracellular. MNXR36837_i (EC 2.3.1.41), encoded by MetaCyc_GHGF_909_MONOMER.
- H(+) + a trans-2-enoyl-[acyl-carrier protein] + NADPH <-> NADP(+) + a 2,3,4-saturated fatty acyl-[acp] in the intracellular. MNXR20331_i (EC 1.3.1.10), no gene assigned.
- H(+) + NADH(2-) + a trans-2-enoyl-[acyl-carrier protein] <-> a 2,3,4-saturated fatty acyl-[acp] + NAD(+) in the intracellular. MNXR20330_i (EC 1.3.1.9), no gene assigned.
- NAD(+) <-> cyclic ADP-ribose: C15H20N5O13P2 + nicotinamide in the intracellular. RXN-13872, no gene assigned.
- cyclic ADP-ribose: C15H20N5O13P2 + H2O <-> ADP-D-ribose + H(+) in the intracellular. RXN-13873, no gene assigned.
- H(+) + NADH(2-) + 2-methylbutanal <-> 2-methylbutan-1-ol + NAD(+) in the intracellular. MNXR22908_i (EC 1.1.1.1), encoded by MetaCyc_GHGF_987_MONOMER.
- H(+) + NADH(2-) + (5-hydroxyindol-3-yl)acetaldehyde <-> NAD(+) + 5-hydroxytryptophol in the intracellular. MNXR21032_i (EC 1.1.1.1), encoded by MetaCyc_GHGF_987_MONOMER.
- H(+) + NADH(2-) + isobutyraldehyde <-> isobutanol + NAD(+) in the intracellular. MNXR22890_i (EC 1.1.1.1), encoded by MetaCyc_GHGF_987_MONOMER.
- H(+) + NADH(2-) + an oxidized electron acceptor <-> AH2 + NAD(+) in the intracellular. NADH:acceptor oxidoreductase (EC 1.6.99.3, 1.6.99.5), encoded by MetaCyc_GHGF_427_MONOMER or MetaCyc_GHGF_428_MONOMER or MetaCyc_GHGF_767_MONOMER or MetaCyc_GHGF_769_MONOMER or MetaCyc_GHGF_771_MONOMER or MetaCyc_GHGF_1217_MONOMER or MetaCyc_GHGF_1220_MONOMER or MetaCyc_GHGF_1221_MONOMER or MetaCyc_GHGF_1225_MONOMER or MetaCyc_GHGF_1226_MONOMER or MetaCyc_GHGF_1227_MONOMER or MetaCyc_GHGF_1222_MONOMER.
- H(+) + formate + an oxidized electron acceptor <-> CO(2) + AH2 in the intracellular. formate:acceptor oxidoreductase (EC 1.1.99.33), encoded by MetaCyc_GHGF_142_MONOMER.
- H2O + carbon monoxide + an oxidized electron acceptor <-> CO(2) + AH2 in the intracellular. MNXR58298_i (EC 1.2.99.2), encoded by MetaCyc_GHGF_429_MONOMER or MetaCyc_GHGF_860_MONOMER.
- 2 H(+) + L-2-amino-3-oxobutanoate <-> ammonioacetone + CO(2) in the intracellular. R03758 (EC 1.1.1.103), no gene assigned.
- H(+) + CO(2) + reduced ferredoxin <-> oxidized ferredoxin + H2O + carbon monoxide in the intracellular. MNXR57132_i (EC 1.2.7.4), no gene assigned.
- 5 H(+) + NADH(2-) + 2 reduced ferredoxin <-> 2 oxidized ferredoxin + NAD(+) + 2 H2 in the intracellular. hydrogen:NAD+, ferredoxin oxidoreductase (EC 1.12.1.4), encoded by MetaCyc_GHGF_141_MONOMER.
- 2 H(+) + ferrocytochrome c3 <-> an oxidized cytochrome c3 + 2 H2 in the intracellular. MNXR61916_i (EC 1.12.2.1), encoded by MetaCyc_GHGF_466_MONOMER.
- methanophenazine + H2 <-> dihydromethanophenazine in the intracellular. hydrogen:2-(2,3-dihydropentaprenyloxy)phenazine oxidoreductase (EC 1.12.2.-, 1.12.98.3), encoded by MetaCyc_GHGF_389_MONOMER.
- methanophenazine + coenzyme M + coenzyme B(3-) <-> CoM-S-S-CoB(4-) + dihydromethanophenazine in the intracellular. MNXR8196_i (EC 1.8.98.1), encoded by MetaCyc_GHGF_454_MONOMER or MetaCyc_GHGF_459_MONOMER.
- coenzyme M + Coenzyme B <-> CoM-S-S-CoB(4-) in the intracellular. Coenzyme B:coenzyme M:methanophenazine oxidoreductase (EC 1.8.98.1), encoded by Dester_0447 or Dester_0377.
- H2 <-> 2 H(+) + 2 e(-) in the intracellular. Reduced ferredoxin:dinitrogen oxidoreductase (ATP-hydrolysing) (EC 1.18.6.1), encoded by MetaCyc_GHGF_389_MONOMER.
- thioredoxin <-> thioredoxin disulfide + 2 e(-) in the intracellular. MNXR64198_i, no gene assigned.
- thioredoxin + ribonucleoside diphosphate <-> thioredoxin disulfide + H2O + 2'-deoxyribonucleoside diphosphate in the intracellular. 2'-Deoxyribonucleoside diphosphate:oxidized-thioredoxin 2'-oxidoreductase (EC 1.17.4.1), encoded by MetaCyc_GHGF_260_MONOMER or MetaCyc_GHGF_261_MONOMER.
- thioredoxin + a protein-L-methionine-(S)-S-oxide <-> thioredoxin disulfide + H2O + L-methionine zwitterion in the intracellular. MNXR63596_i (EC 1.8.4.11), encoded by MetaCyc_GHGF_819_MONOMER.
- 5'-deoxy-5'-fluoroadenosine + L-methionine zwitterion <-> S-adenosyl-L-methionine + fluoride in the intracellular. S-adenosyl-L-methionine:fluoride adenosyltransferase (EC 2.5.1.63), encoded by MetaCyc_GHGF_1157_MONOMER.
- H(+) + S-adenosyl-L-homocysteine + a [protein]-N5-methyl-L-glutamine <-> S-adenosyl-L-methionine + a [protein]-L-glutamine in the intracellular. MNXR24116_i, encoded by MetaCyc_GHGF_378_MONOMER.
- H(+) + S-adenosyl-L-homocysteine + ubiquinol-8 <-> S-adenosyl-L-methionine + 3-demethylubiquinol-8 in the intracellular. MNXR1632_i (EC 2.1.1.64), no gene assigned.
- N7-methylguanine527 in 16S rRNA + S-adenosyl-L-homocysteine <-> guanine527 in 16S rRNA + S-adenosyl-L-methionine in the intracellular. MNXR21572_i (EC 2.1.1.170), encoded by MetaCyc_GHGF_1155_MONOMER.
- H(+) + S-adenosyl-L-homocysteine + a protein L-β-isoaspartate α-methyl ester <-> S-adenosyl-L-methionine + a [protein]-L-β-isoaspartate in the intracellular. MNXR19361_i (EC 2.1.1.77), encoded by MetaCyc_GHGF_1130_MONOMER.
- S-adenosyl-L-homocysteine + a methylated methyl acceptor <-> S-adenosyl-L-methionine + a demethylated methyl acceptor in the intracellular. MNXR49698_i (EC 2.1.1.-), no gene assigned.
- H(+) + NADH(2-) + 3-indoleglycolaldehyde <-> NAD(+) + indole-3-glycol in the intracellular. MNXR22689_i (EC 1.1.1.1), encoded by MetaCyc_GHGF_987_MONOMER.
- H(+) + NADH(2-) + 3-methylbutanal <-> isoamylol + NAD(+) in the intracellular. 3-Methylbutanol:NAD(P) oxidoreductase (EC 1.1.1.1, 1.1.1.265), encoded by MetaCyc_GHGF_987_MONOMER.
- phytol + NAD(+) <-> phytenal: C20H38O + NADH(2-) + H(+) in the intracellular. RXN66-478, no gene assigned.
- H(+) + NADH(2-) + ketone <-> a secondary alcohol + NAD(+) in the intracellular. Secondary_alcohol:NAD+ oxidoreductase (EC 1.1.1.1, 1.1.1.-), encoded by MetaCyc_GHGF_987_MONOMER.
- H(+) + NADH(2-) + 3-methylthiopropanal <-> 3-methylthiopropanol + NAD(+) in the intracellular. MNXR22914_i (EC 1.1.1.1), encoded by MetaCyc_GHGF_987_MONOMER.
- H(+) + NADH(2-) + 3-methoxy-4-hydroxyphenylglycolaldehyde <-> 3-methoxy-4-hydroxyphenylglycol + NAD(+) in the intracellular. MNXR21100_i (EC 1.1.1.1), encoded by MetaCyc_GHGF_987_MONOMER.
- H2O + fluoroacetaldehyde + NAD(+) <-> 2 H(+) + NADH(2-) + fluoroacetate in the intracellular. fluoroacetaldehyde:NAD+ oxidoreductase (EC 1.2.1.69), no gene assigned.
- 2 H(+) + NADH(2-) + urate <-> 9H-xanthine + H2O + NAD(+) in the intracellular. MNXR26379_i (EC 1.17.1.4), no gene assigned.
- NADH(2-) + 3-ammonio-2-oxopropyl phosphate(1-) + CO(2) <-> 4-(phosphonooxy)-L-threonine + NAD(+) in the intracellular. 4-(phosphonooxy)threonine:NAD oxidoreductase (EC 1.1.1.262), encoded by MetaCyc_GHGF_8_MONOMER.
- H(+) + NADH(2-) + a trans oct-2-enoyl-[acp] <-> an octanoyl-[acp] + NAD(+) in the intracellular. MNXR23950_i (EC 1.3.1.9), encoded by MetaCyc_GHGF_908_MONOMER.
- H(+) + an octanoyl-[acp] + malonyl-CoA <-> CoA + CO(2) + a 3-oxo-decanoyl-[acp] in the intracellular. MNXR63794_i (EC 2.3.1.41), encoded by MetaCyc_GHGF_909_MONOMER.
- CO(2) + a 3-oxo-decanoyl-[acp] + holo-[acyl-carrier protein] <-> an octanoyl-[acp] + a malonyl-[acp] in the intracellular. MNXR37882_i (EC 2.3.1.41), no gene assigned.
- H(+) + NADPH + a trans oct-2-enoyl-[acp] <-> NADP(+) + an octanoyl-[acp] in the intracellular. MNXR23869_i (EC 1.3.1.39), no gene assigned.
- H(+) + NADPH + a trans dodec-2-enoyl-[acp] <-> NADP(+) + a dodecanoyl-[acp] in the intracellular. MNXR23876_i (EC 1.3.1.39), encoded by MetaCyc_GHGF_908_MONOMER.
- H(+) + NADH(2-) + a trans dodec-2-enoyl-[acp] <-> a dodecanoyl-[acp] + NAD(+) in the intracellular. MNXR23952_i (EC 1.3.1.9), no gene assigned.
- CO(2) + a 3-oxo-myristoyl-[acp] + holo-[acyl-carrier protein] <-> a dodecanoyl-[acp] + a malonyl-[acp] in the intracellular. MNXR37884_i (EC 2.3.1.41), no gene assigned.
- CoA + CO(2) + a 3-oxo-behenoyl-[acp] <-> icosanoyl-CoA(4-) + a malonyl-[acp] in the intracellular. MNXR24531_i (EC 2.3.1.41), encoded by MetaCyc_GHGF_909_MONOMER.
- CO(2) + a 3-oxoacyl-[acp] + holo-[acyl-carrier protein] <-> a malonyl-[acp] + acyl-[acyl-carrier protein] in the intracellular. MNXR61508_i (EC 2.3.1.41), encoded by MetaCyc_GHGF_909_MONOMER.
- CO(2) + an acetoacetyl-[acp] + holo-[acyl-carrier protein] <-> acetyl-[acyl-carrier protein] + a malonyl-[acp] in the intracellular. MNXR47463_i (EC 2.3.1.41), no gene assigned.
- CO(2) + a 3-oxo-dodecanoyl-[acp] + holo-[acyl-carrier protein] <-> a decanoyl-[acp] + a malonyl-[acp] in the intracellular. MNXR37883_i (EC 2.3.1.41), no gene assigned.
- H(+) + NADH(2-) + a trans-Δ2-decenoyl-[acp] <-> a decanoyl-[acp] + NAD(+) in the intracellular. MNXR23951_i (EC 1.3.1.9), no gene assigned.
- H(+) + a decanoyl-[acp] + malonyl-CoA <-> CoA + CO(2) + a 3-oxo-dodecanoyl-[acp] in the intracellular. MNXR63795_i (EC 2.3.1.41), encoded by MetaCyc_GHGF_909_MONOMER.
- glycine + a [glycine-cleavage complex H protein] N6-lipoyl-L-lysine <-> a [glycine-cleavage complex H protein] N6-aminomethyldihydrolipoyl-L-lysine + CO(2) in the intracellular. MNXR20389_i (EC 1.4.4.2), no gene assigned.
- H(+) + a palmitoyl-[acp] + malonyl-CoA <-> a 3-oxo-stearoyl-[acp] + CoA + CO(2) in the intracellular. MNXR63788_i (EC 2.3.1.41), encoded by MetaCyc_GHGF_909_MONOMER.
- a palmitoyl-[acp] + a malonyl-[acp] <-> a 3-oxo-stearoyl-[acp] + CO(2) + holo-[acyl-carrier protein] in the intracellular. RXN3O-1803, no gene assigned.
- a cis-delta19-C38:1-[acp] + a malonyl-[acp] <-> a cis-delta21-3-oxo-C40:1-[acp] + CO(2) + holo-[acyl-carrier protein] in the intracellular. MNXR64018_i (EC 2.3.1.41), no gene assigned.
- CO(2) + a 3-oxo-hexanoyl-[acp] + holo-[acyl-carrier protein] <-> a butyryl-[acp] + a malonyl-[acp] in the intracellular. MNXR37880_i (EC 2.3.1.41), no gene assigned.
- H(+) + NADH(2-) + a crotonyl-[acp] <-> a butyryl-[acp] + NAD(+) in the intracellular. MNXR23948_i (EC 1.3.1.9), no gene assigned.
- H(+) + a butyryl-[acp] + malonyl-CoA <-> CoA + CO(2) + a 3-oxo-hexanoyl-[acp] in the intracellular. MNXR63792_i (EC 2.3.1.41), encoded by MetaCyc_GHGF_909_MONOMER.
- H(+) + a dodecanoyl-[acp] + malonyl-CoA <-> CoA + CO(2) + a 3-oxo-myristoyl-[acp] in the intracellular. MNXR63796_i (EC 2.3.1.41), encoded by MetaCyc_GHGF_909_MONOMER.
- a cis-delta7-C26:1-[acp] + a malonyl-[acp] <-> a cis-delta9-3-oxo-C28:1-[acp] + CO(2) + holo-[acyl-carrier protein] in the intracellular. MNXR64033_i (EC 2.3.1.41), no gene assigned.
- H(+) + 3-methyl-2-oxobutanoate <-> CO(2) + isobutyraldehyde in the intracellular. MNXR22886_i (EC 4.1.1.72), encoded by MetaCyc_GHGF_632_MONOMER.
- H(+) + NADPH + a crotonyl-[acp] <-> NADP(+) + a butyryl-[acp] in the intracellular. MNXR23862_i (EC 1.3.1.39), encoded by MetaCyc_GHGF_908_MONOMER.
- H(+) + NADPH + a trans hexadecenoyl-[acp] <-> a palmitoyl-[acp] + NADP(+) in the intracellular. MNXR23883_i (EC 1.3.1.39), encoded by MetaCyc_GHGF_908_MONOMER.
- H(+) + NADH(2-) + a trans hexadecenoyl-[acp] <-> a palmitoyl-[acp] + NAD(+) in the intracellular. MNXR23954_i (EC 1.3.1.9), no gene assigned.
- H(+) + NADH(2-) + propanoyl-CoA <-> CoA + NAD(+) + propanal in the intracellular. MNXR62675_i (EC 1.2.1.-), no gene assigned.
- H(+) + NADH(2-) + a trans-2-enoyl-[acyl-carrier protein] <-> NAD(+) + acyl-[acyl-carrier protein] in the intracellular. acyl-[acyl-carrier-protein]:NAD+ oxidoreductase (EC 1.3.1.9), encoded by MetaCyc_GHGF_908_MONOMER.
- H(+) + a trans-2-enoyl-[acyl-carrier protein] + NADPH <-> NADP(+) + acyl-[acyl-carrier protein] in the intracellular. Acyl-[acyl-carrier protein]:NADP+ oxidoreductase (EC 1.3.1.10, 1.3.1.39), encoded by MetaCyc_GHGF_908_MONOMER.